De Novo Triacylglycerol Biosynthesis TG(10:0/a-17:0/18:0) (SMP0158784)

Organism: Bos taurus
Category: Metabolite Pathway / Metabolic
Propagated by homology from SMP0031986

Summary:
A triglyceride (TG, triacylglycerol, TAG, or triacylglyceride) is an ester derived from glycerol and three fatty acids. Triglycerides are the main constituents of body fat in humans and other animals, as well as vegetable fat. They are also present in the blood to enable the bidirectional transference of adipose fat and blood glucose from the liver, and are a major component of human skin oils. (Wikipedia) De novo biosynthesis of triglycerides is also known as the phosphatidic acid pathway, and it is mainly associated with the liver and adipose tissue. All membrane-localized enzymes are coloured dark green in the image. First, dihydroxyacetone phosphate (or glycerone phosphate) from glycolysis is used by the cytosolic enzyme glycerol-3-phosphate dehydrogenase [NAD(+)] to synthesize sn-glycerol 3-phosphate. Second, the mitochondrial outer membrane enzyme glycerol-3-phosphate acyltransferase esterifies an acyl-group to the sn-1 position of sn-glycerol 3-phosphate to form 1-acyl-sn-glycerol 3-phosphate (lysophosphatidic acid or LPA). The next three steps are localized to the endoplasmic reticulum membrane. The enzyme 1-acyl-sn-glycerol-3-phosphate acyltransferase converts LPA into phosphatidic acid (1,2-diacyl-sn-glycerol 3-phosphate) by esterifying an acyl-group to the sn-2 position of the glycerol backbone. Next, magnesium-dependent phosphatidate phosphatase catalyzes the conversion of phosphatidic acid into diacylglycerol. Last, the enzyme diacylglycerol O-acyltransferase synthesizes triacylglycerol from diacylglycerol and a fatty acyl-CoA.

Reactions among these elements:
1. Dihydroxyacetone phosphate + NADH => Glycerol 3-phosphate + NAD; catalysed by Glycerol-3-phosphate dehydrogenase [NAD(+)], cytoplasmic (GPD1)
2. Decanoyl-CoA + Glycerol 3-phosphate => Coenzyme A + LysoPA(10:0/0:0); catalysed by Glycerol-3-phosphate acyltransferase (GNPAT), glycerol-3-phosphate acyltransferase
3. LysoPA(10:0/0:0) + Anteisoheptadecanoyl-CoA => Coenzyme A + PA(10:0/a-17:0); catalysed by 1-Acyl-sn-glycerol-3-phosphate acyltransferase (AGPAT1)
4. PA(10:0/a-17:0) + Water => DG(10:0/a-17:0/0:0) + Phosphate; catalysed by Phosphatidate phosphatase
5. DG(10:0/a-17:0/0:0) + Stearoyl-CoA => TG(10:0/a-17:0/18:0) + Coenzyme A; catalysed by Diacylglycerol O-acyltransferase

Proteins:
Glycerol-3-phosphate dehydrogenase [NAD(+)], cytoplasmic (GPD1, Q5EA88)

Metabolites:
Anteisoheptadecanoyl-CoA; Coenzyme A; Decanoyl-CoA; DG(10:0/a-17:0/0:0); Dihydroxyacetone phosphate; Glycerol 3-phosphate; Hydrogen Ion; LysoPA(10:0/0:0); NAD; NADH; PA(10:0/a-17:0); Phosphate; Stearoyl-CoA; TG(10:0/a-17:0/18:0); Water

References:
PMID 16305752, PMID 16276094, PMID 11860120, PMID 19393038, PMID 11827942, PMID 12077321